AGORA 1.03 Clostridium botulinum F str. 230613: Glutamate metabolism
Organism: Clostridium botulinum F str. 230613
7 reactions and 16 genes.

1. glutamate racemase, EC 5.1.1.3
   D-Glutamate ⇌ L-glutamate(1-)  (cytosol)
   Genes: 758678.3.peg.3858

2. Glutamine Synthetase, EC 6.3.1.2
   ATP + L-glutamate(1-) + Ammonium → ADP + L-glutamine + proton + hydrogenphosphate  (cytosol)
   Genes: 758678.3.peg.3859

3. glutaminase, EC 1.4.1.13, 1.4.7.1, 3.5.1.2
   L-glutamine + Water → L-glutamate(1-) + Ammonium  (cytosol)
   Genes: 758678.3.peg.2955

4. Glutamate Decarboxylase, EC 4.1.1.15
   L-glutamate(1-) + proton → 4-Aminobutanoate + carbon dioxide  (cytosol)
   Genes: ((g.3249.peg.1662)) or ((g.3249.peg.2641))

5. glutamate dehydrogenase (NAD), EC 1.4.1.2, 1.4.1.3, 1.4.1.4
   L-glutamate(1-) + Water + Nicotinamide adenine dinucleotide → 2-Oxoglutarate + proton + Nicotinamide adenine dinucleotide - reduced + Ammonium  (cytosol)
   Genes: 758678.3.peg.1829

6. L-Glutamate:NADP+ oxidoreductase (transaminating)
   2 L-glutamate(1-) + Nicotinamide adenine dinucleotide phosphate ⇌ 2-Oxoglutarate + L-glutamine + proton + Nicotinamide adenine dinucleotide phosphate - reduced  (cytosol)
   Genes: (g.3249.peg.2770 or g.3249.peg.429) and (g.3249.peg.2499 or g.3249.peg.2500 or g.3249.peg.2330)

7. glutamate synthase (NADPH), EC 1.4.1.13
   2-Oxoglutarate + L-glutamine + proton + Nicotinamide adenine dinucleotide phosphate - reduced → 2 L-glutamate(1-) + Nicotinamide adenine dinucleotide phosphate  (cytosol)
   Genes: 758678.3.peg.1739 or 758678.3.peg.3047 or 758678.3.peg.3048 or 758678.3.peg.3049 or 758678.3.peg.3574